One subsystem of model (cdalldorf/coralme), a genome-scale metabolic model of an organism or community that the file does not name: 13 reactions and 10 genes.
The model file names no subsystems; reactions are grouped by the subsystem or pathway that their identifiers have in BiGG, VMH, KEGG or MetaCyc, so a group may be only a fragment of its pathway.

reaction | equation | compartment | EC | gene rule | PMID
PPD2CSPp spontaneous cyclization reaction | 6-Amino-2-oxohexanoate <-> Delta1-Piperideine-2-carboxylate + H2O | cytosol | - | PA_s0001 | -
L PipecolateNADP 2 oxidoreductase | Delta1-Piperideine-2-carboxylate + H+ + NADPH -> L-Pipecolate + NADP+ | cytosol | 1.5.1.1, 1.5.1.25, 1.5.1.21 | G_PA14_48020 | -
L Pipecolateoxygen 1 6 oxidoreductase | L-Pipecolate + O2 -> Hydrogen peroxide + H+ + 2,3,4,5-Tetrahydropyridine-2-carboxylate | cytosol | 1.5.3.7 | G_PA14_51040 | -
AAPSAS | H2O + H+ + 2,3,4,5-Tetrahydropyridine-2-carboxylate <-> L 2 Aminoadipate 6 semialdehyde | cytosol | 1.2.1.31, 1.4.1.18 | PA_s0001 | -
L-aminoadipate-semialdehyde dehydrogenase (NADH) | L 2 Aminoadipate 6 semialdehyde + H2O + NAD+ -> L 2 Aminoadipate + 2 H+ + NADH | cytosol | 1.2.1.31, 1.2.1.3 | G_PA14_51050 | -
2 Oxoadipatelipoamde 2 oxidoreductase decarboxylating and acceptor succinylating | 2 Oxoadipate + H+ + Lipoamide -> S-Glutaryldihydrolipoamide + CO2 | cytosol | 1.2.4.2, 2.3.1.61 | G_PA14_44000 | -
Glutaryl CoAdihydrolipoamide S succinyltransferase | S-Glutaryldihydrolipoamide + CoA -> Dihydrolipoamide + Glutaryl-CoA | cytosol | 2.3.1.61, 1.2.4.2 | G_PA14_44010 | -
Glutaryl-CoA dehydrogenase (citosol) | FAD + Glutaryl-CoA + H+ -> Crotonoyl-CoA + CO2 + FADH2 | cytosol | 1.3.8.6, 1.3.99.7 | G_PA14_05840 | -
Cadaverine aminotranferase | 1,5-Diaminopentane + 2-Oxoglutarate -> L-Glutamate + H2O + H+ + Piperideine | cytosol | - | - | -
5-aminopentanoate:2-oxoglutarate aminotransferase | 5-Aminopentanoate + 2-Oxoglutarate <-> L-Glutamate + 5-Oxopentanoate | cytosol | 2.6.1.48, 2.6.1.19, 2.6.1.22 | G_PA14_03450 | -
Glutarate-semialdehyde:NAD+ oxidoreductase | H2O + NAD+ + 5-Oxopentanoate -> Glutarate + 2 H+ + NADH | cytosol | 1.2.1.20, 1.2.1.16, 1.2.1.79 | G_PA14_03430 | -
Glutaryl-CoA synthetase | ATP + CoA + Glutarate -> ADP + Glutaryl-CoA + Phosphate | cytosol | 6.2.1.6 | - | -
Piperideine dehydrogenase | 2 H2O + NAD+ + Piperideine -> 5-Aminopentanoate + H+ + NADH | cytosol | 1.5.1.- | G_PA14_44120 | -

Subsystem: Lysine metabolism